PlantCoreMetabolism v2.0.0 (corihart/Thesis_code): GDP-mannosebiosynthesisII
Organism: an organism or community that the file does not name
4 reactions.

- MANNOSE-1P + 0.35 aGTP + 0.65 GTP + H+ -> GDP-MANNOSE + 0.35 aPPI + 0.65 PPi in the cytoplasm. 2.7.7.13-RXN:Mannose-1-phosphate guanylyltransferase, no gene assigned.
- GLC-6-P <-> FRUCTOSE-6P in the cytoplasm. PGLUCISOM-RXN:Glucose-6-phosphate isomerase (EC 5.3.1.9), no gene assigned.
- FRUCTOSE-6P <-> MANNOSE-6P in the cytoplasm. MANNPISOM-RXN:Mannose-6-phosphate isomerase (EC 5.3.1.8), no gene assigned.
- GLC-6-P <-> FRUCTOSE-6P in the plastid. PGLUCISOM-RXN:Glucose-6-phosphate isomerase (EC 5.3.1.9), no gene assigned.